BiGGr 562_28395: Nitrogen Metabolism
Organism: Escherichia coli (genome 562.28395)
17 reactions and 19 genes.
The model file names no subsystems; reactions are grouped by the subsystem or pathway that their identifiers have in BiGG, VMH, KEGG or MetaCyc, so a group may be only a fragment of its pathway.

1. allantoinase, EC 3.5.2.5
   1-(5-hydroxy-2-oxo-2,3-dihydroimidazol-4-yl)urea + water -> allantoate + hydron  (cytosol)
   Genes: FMGBINNB_00508

2. Allantoate amidinohydrolase
   allantoate + water + 2 hydron -> carbon dioxide + ammonium + (S)-2-ureidoglycine zwitterion  (cytosol)
   Genes: FMGBINNB_00512

3. ureidoglycine aminohydrolase
   water + (S)-2-ureidoglycine zwitterion -> ammonium + (-)-ureidoglycolate  (cytosol)
   Genes: FMGBINNB_00511

4. Ureidoglycolate hydrolase, EC 3.5.1.116, 3.5.3.19
   water + 2 hydron + (-)-ureidoglycolate -> carbon dioxide + glyoxylate + 2 ammonium  (cytosol)
   Genes: FMGBINNB_00502

5. Cyanate aminohydrolase, EC 4.2.1.104
   cyanate + hydrogencarbonate + 3 hydron -> 2 carbon dioxide + ammonium  (cytosol)
   Genes: FMGBINNB_00340

6. Carbamate kinase, EC 2.7.2.2
   ATP(4-) + carbon dioxide + ammonium <-> ADP(3-) + carbamoyl phosphate(2-) + 2 hydron  (cytosol)
   Genes: FMGBINNB_00517

7. NADH:flavorubredoxin oxidoreductase, EC 1.7.1.14
   hydron + NADH(2-) + 2 nitric oxide -> water + dinitrogen oxide + NAD(1-)  (cytosol)
   Genes: FMGBINNB_02713 and FMGBINNB_02712

8. Nitrate reductase (Ubiquinol-8)
   nitrate [periplasm] + ubiquinol-8 [cytosol] -> water [periplasm] + nitrite [periplasm] + ubiquinone-8 [cytosol]
   Genes: FMGBINNB_02205 and FMGBINNB_02202 and FMGBINNB_02204 and (FMGBINNB_02206 and FMGBINNB_02203)

9. Nitrite Reductase (Menaquinole-8, periplasm)
   2 hydron [periplasm] + 3 menaquinol-8 [cytosol] + nitrite [periplasm] -> 2 water [periplasm] + 3 menaquinone-8 [cytosol] + ammonium [periplasm]
   Genes: FMGBINNB_04075 and FMGBINNB_04076 and FMGBINNB_04077 and FMGBINNB_04078

10. Nitrite Reductase (Ubiquinole-8, periplasm)
   2 hydron [periplasm] + nitrite [periplasm] + 3 ubiquinol-8 [cytosol] -> 2 water [periplasm] + ammonium [periplasm] + 3 ubiquinone-8 [cytosol]
   Genes: FMGBINNB_04075 and FMGBINNB_04076 and FMGBINNB_04077 and FMGBINNB_04078

11. Nitrate reductase (Menaquinol-8) (periplasm)
   menaquinol-8 [cytosol] + nitrate [periplasm] -> water [periplasm] + menaquinone-8 [cytosol] + nitrite [periplasm]
   Genes: (FMGBINNB_02206 and FMGBINNB_02203) and FMGBINNB_02202

12. nitric oxide dioxygenase, EC 1.14.12.17
   NADPH(4-) + 2 nitric oxide + 2 dioxygen -> hydron + NADP(3-) + 2 nitrate  (cytosol)
   Genes: FMGBINNB_02561

13. nitric oxide dioxygenase, EC 1.14.12.17
   NADH(2-) + 2 nitric oxide + 2 dioxygen -> hydron + NAD(1-) + 2 nitrate  (cytosol)
   Genes: FMGBINNB_02561

14. 4-(2-Aminoethyl)-1,2-benzenediol:oxygen oxidoreductase(deaminating)(flavin-containing), EC 1.4.3.21, 1.4.3.4, 1.4.9.2
   dopaminium(1+) + water + dioxygen -> 3,4-dihydroxyphenylacetaldehyde + hydrogen peroxide + ammonium  (periplasm)
   Genes: FMGBINNB_01385

15. Tyramine:oxygen oxidoreductase(deaminating)(flavin-containing) (periplasm), EC 1.4.3.21, 1.4.3.22, 1.4.3.4
   water + dioxygen + tyraminium -> (4-hydroxyphenyl)acetaldehyde + hydrogen peroxide + ammonium  (periplasm)
   Genes: FMGBINNB_01385

16. Phenethylamine oxidase, EC 1.4.3.21, 1.4.3.22, 1.4.3.4
   water + dioxygen + 2-phenylethanaminium -> hydrogen peroxide + ammonium + phenylacetaldehyde  (periplasm)
   Genes: FMGBINNB_01385

17. oxamate transcarbamoylase, EC 2.1.3.5
   oxalurate + hydrogenphosphate -> carbamoyl phosphate(2-) + oxamate  (cytosol)

Genes: FMGBINNB_00508, FMGBINNB_00340, FMGBINNB_00502, FMGBINNB_00517, FMGBINNB_02205, FMGBINNB_02202, FMGBINNB_02204, FMGBINNB_02206, FMGBINNB_02203, FMGBINNB_02561, FMGBINNB_02713, FMGBINNB_02712, FMGBINNB_01385, FMGBINNB_04075, FMGBINNB_04076, FMGBINNB_04077, FMGBINNB_04078, FMGBINNB_00512, FMGBINNB_00511